One subsystem of SRR9275132.asm1 (Gibbons-Lab/2021_microbiome_course_data), a genome-scale metabolic model of an organism or community that the file does not name: 26 reactions and 33 genes.
The model file names no subsystems; reactions are grouped by the subsystem or pathway that their identifiers have in BiGG, VMH, KEGG or MetaCyc, so a group may be only a fragment of its pathway.

1. 3-hydroxyisobutyryl-CoA hydrolase, EC 3.1.2.4
   (S)-3-Hydroxyisobutyryl-CoA + H2O => 3-Hydroxy-2-methylpropanoate + CoA + H+  (cytosol)

2. 3-hydroxyisobutyrate dehydrogenase, EC 1.1.1.35
   3-Hydroxy-2-methylpropanoate + NAD+ => H+ + (S)-Methylmalonate semialdehyde + NADH  (cytosol)
   Genes: k141_232_5

3. L 3 aminoisobutyrate transaminase
   L-Alanine + (S)-Methylmalonate semialdehyde <=> L-3-Amino-isobutanoate + Pyruvate  (cytosol)
   Genes: k141_680_158

4. 2-aceto-2-hydroxybutanoate synthase, EC 2.2.1.6
   2-Oxobutanoate + H+ + Pyruvate => (S)-2-Aceto-2-hydroxybutanoate + CO2  (cytosol)
   Genes: k141_1020_4 or k141_1020_5 or k141_6_90 or k141_879_95 or (k141_1020_4 and k141_1020_5) or (k141_1020_5 and k141_6_90)

5. Ketol-acid reductoisomerase (2-Acetolactate), EC 1.1.1.86
   (S)-2-Aceto-2-hydroxybutanoate + H+ + NADPH <=> (R)-2,3-Dihydroxy-3-methylpentanoate + NADP+  (cytosol)
   Genes: k141_1020_3

6. Dihydroxy-acid dehydratase (2,3-dihydroxy-3-methylpentanoate), EC 4.2.1.9
   (R)-2,3-Dihydroxy-3-methylpentanoate => (S)-3-Methyl-2-oxopentanoate + H2O  (cytosol)
   Genes: k141_173_7 or k141_879_94

7. Isoleucine transaminase, EC 2.6.1.42
   2-Oxoglutarate + L-Isoleucine <=> (S)-3-Methyl-2-oxopentanoate + L-Glutamate  (cytosol)
   Genes: k141_699_77 or k141_880_5

8. Leucine transaminase, EC 2.6.1.42, 2.6.1.6, 2.6.1.67
   2-Oxoglutarate + L-Leucine <=> 4-Methyl-2-oxopentanoate + L-Glutamate  (cytosol)
   Genes: k141_699_77 or k141_880_5

9. Leucine transaminase (irreversible), EC 2.6.1.42, 2.6.1.6, 2.6.1.67
   4-Methyl-2-oxopentanoate + L-Glutamate => 2-Oxoglutarate + L-Leucine  (cytosol)
   Genes: k141_1031_5

10. Valine transaminase, EC 2.6.1.42, 2.6.1.6
   2-Oxoglutarate + L-Valine <=> 3-Methyl-2-oxobutanoate + L-Glutamate  (cytosol)
   Genes: k141_443_9 or k141_699_77 or k141_880_5

11. 2-isopropylmalate synthase, EC 2.3.3.13
   3-Methyl-2-oxobutanoate + Acetyl-CoA + H2O => 3-Carboxy-3-hydroxy-4-methylpentanoate + CoA + H+  (cytosol)
   Genes: k141_562_4 or k141_775_3 or k141_775_6

12. 2-isopropylmalate hydratase, EC 4.2.1.33
   2-Isopropylmaleate + H2O <=> 3-Carboxy-3-hydroxy-4-methylpentanoate  (cytosol)
   Genes: k141_649_1 or k141_649_2 or k141_775_4 or k141_775_5 or (k141_649_1 and k141_649_2) or (k141_649_1 and k141_766_2) or (k141_649_1 and k141_775_4) or (k141_649_2 and k141_775_5)

13. Valine-pyruvate aminotransferase, EC 2.6.1.66
   3-Methyl-2-oxobutanoate + L-Alanine <=> Pyruvate + L-Valine  (cytosol)
   Genes: k141_453_2

14. Acetolactate synthase, EC 2.2.1.6
   H+ + 2 Pyruvate => (S)-2-Acetolactate + CO2  (cytosol)
   Genes: k141_1020_4 or k141_1020_5 or k141_342_129 or k141_6_90 or k141_879_95 or (k141_1020_4 and k141_1020_5) or (k141_1020_5 and k141_6_90)

15. Ketol-acid reductoisomerase (2,3-dihydroxy-3-methylbutanoate), EC 1.1.1.383, 1.1.1.86
   (R)-2,3-Dihydroxy-3-methylbutanoate + NADP+ <=> (S)-2-Acetolactate + H+ + NADPH  (cytosol)
   Genes: k141_1020_3

16. Acyl CoA dehydrogenase  isobutyryl CoA, EC 1.3.99.2
   2 Isobutyryl-CoA + O2 => 2 2-Methylprop-2-enoyl-CoA + 2 H2O  (cytosol)

17. Dihydroxy-acid dehydratase (2,3-dihydroxy-3-methylbutanoate), EC 4.2.1.9
   (R)-2,3-Dihydroxy-3-methylbutanoate => 3-Methyl-2-oxobutanoate + H2O  (cytosol)
   Genes: k141_173_7 or k141_879_94

18. IBHH
   2 methylbutyraldehyde + NADH <=> H+ + Isobutanol + NAD+  (cytosol)
   Genes: k141_238_72

19. 3-isopropylmalate dehydrogenase, EC 1.1.1.85
   3-Carboxy-2-hydroxy-4-methylpentanoate + NAD+ => 3-Carboxy-4-methyl-2-oxopentanoate + H+ + NADH  (cytosol)
   Genes: k141_649_3 or k141_775_2 or k141_847_286

20. 2-Oxo-4-methyl-3-carboxypentanoate decarboxylation, EC 1.1.1.85
   3-Carboxy-4-methyl-2-oxopentanoate + H+ => 4-Methyl-2-oxopentanoate + CO2  (cytosol)
   Genes: k141_649_3 or k141_847_286 (can also be spontaneous)

21. 3-isopropylmalate dehydratase, EC 4.2.1.33
   3-Carboxy-2-hydroxy-4-methylpentanoate <=> 2-Isopropylmaleate + H2O  (cytosol)
   Genes: k141_649_1 or k141_775_4 or k141_775_5 or (k141_649_1 and k141_649_2) or (k141_649_1 and k141_766_2) or (k141_649_1 and k141_775_4) or (k141_649_2 and k141_775_5)

22. Isovaleryl CoA synthetase
   3-Methylbutanoic acid + ATP + CoA => AMP + Isovaleryl-CoA + Diphosphate  (cytosol)
   Genes: k141_680_102

23. MB2CFO
   FAD + 2-methylbutanoyl-CoA => Trans-2-Methylbut-2-enoyl-CoA + FADH2 + 4 H+  (cytosol)
   Genes: k141_699_18

24. Methylmalonate semialdehyde dehydrogenase, EC 1.2.1.27
   2-Methyl-3-oxopropanoate + CoA + NAD+ => CO2 + NADH + Propanoyl-CoA  (cytosol)
   Genes: k141_932_32

25. L-threonine deaminase, EC 4.3.1.19
   L-Threonine => 2-Oxobutanoate + Ammonium  (cytosol)
   Genes: k141_1020_4 or k141_1020_5 or k141_290_2 or k141_342_129 or k141_390_4 or k141_779_1

26. Isoleucine biosynthesi step i
   2-Oxobutanoate + Hydroxy ethyl Thiamin diphosphate => (S)-2-Aceto-2-hydroxybutanoate + Thiamine diphosphate  (cytosol)
   Genes: k141_1020_5 or (k141_1020_4 and k141_1020_5)

Subsystem: Valine, leucine, and isoleucine metabolism